Pathway: Fatty acid metabolism - Corynebacterium pseudotuberculosis 3/99-5
KEGG pathway cpl01212
Organism: Corynebacterium pseudotuberculosis 3/99-5 (Prokaryotes > Bacteria > Actinomycetota > Corynebacterium)
Derived from the reference map by orthology, which does not show that the pathway is active here.
Class: Pathway map

Fatty acid biosynthesis, elongation (module M00083, complete in this genome)
1. Acetyl-[acyl-carrier protein] + Malonyl-[acyl-carrier protein] => Acetoacetyl-[acp]. Acetyl-[acyl-carrier protein] + Malonyl-[acyl-carrier protein] <=> Acetoacetyl-[acp] + CO2 + Acyl-carrier protein (R04355, EC 2.3.1.-). Catalysed by fatty acid synthase, bacteria type: fas (Cp3995_1688).
2. Acetoacetyl-[acp] => (3R)-3-Hydroxybutanoyl-[acyl-carrier protein]. (3R)-3-Hydroxybutanoyl-[acyl-carrier protein] + NADP+ <=> Acetoacetyl-[acp] + NADPH + H+ (R04533, EC 2.3.1.-). Catalysed by fatty acid synthase, bacteria type: fas.
3. (3R)-3-Hydroxybutanoyl-[acyl-carrier protein] => But-2-enoyl-[acyl-carrier protein]. (3R)-3-Hydroxybutanoyl-[acyl-carrier protein] <=> But-2-enoyl-[acyl-carrier protein] + H2O (R04428, EC 2.3.1.-). Catalysed by fatty acid synthase, bacteria type: fas.
4. But-2-enoyl-[acyl-carrier protein] => Butyryl-[acp]. Butyryl-[acp] + NAD+ <=> But-2-enoyl-[acyl-carrier protein] + NADH + H+ (R04429, EC 2.3.1.-). Catalysed by fatty acid synthase, bacteria type: fas.
5. Butyryl-[acp] + Malonyl-[acyl-carrier protein] => 3-Oxohexanoyl-[acp]. Butyryl-[acp] + Malonyl-[acyl-carrier protein] <=> 3-Oxohexanoyl-[acp] + CO2 + Acyl-carrier protein (R04952, EC 2.3.1.-). Catalysed by fatty acid synthase, bacteria type: fas.
6. 3-Oxohexanoyl-[acp] => (3R)-3-Hydroxyhexanoyl-[acyl-carrier protein]. (3R)-3-Hydroxyhexanoyl-[acyl-carrier protein] + NADP+ <=> 3-Oxohexanoyl-[acp] + NADPH + H+ (R04953, EC 2.3.1.-). Catalysed by fatty acid synthase, bacteria type: fas.
7. (3R)-3-Hydroxyhexanoyl-[acyl-carrier protein] => trans-Hex-2-enoyl-[acp]. (3R)-3-Hydroxyhexanoyl-[acyl-carrier protein] <=> trans-Hex-2-enoyl-[acp] + H2O (R04954, EC 2.3.1.-). Catalysed by fatty acid synthase, bacteria type: fas.
8. trans-Hex-2-enoyl-[acp] => Hexanoyl-[acp]. Hexanoyl-[acp] + NAD+ <=> trans-Hex-2-enoyl-[acp] + NADH + H+ (R04955, EC 2.3.1.-). Catalysed by fatty acid synthase, bacteria type: fas.
9. Hexanoyl-[acp] + Malonyl-[acyl-carrier protein] => 3-Oxooctanoyl-[acp]. Hexanoyl-[acp] + Malonyl-[acyl-carrier protein] <=> 3-Oxooctanoyl-[acp] + CO2 + Acyl-carrier protein (R04957, EC 2.3.1.-). Catalysed by fatty acid synthase, bacteria type: fas.
10. 3-Oxooctanoyl-[acp] => (3R)-3-Hydroxyoctanoyl-[acyl-carrier protein]. (3R)-3-Hydroxyoctanoyl-[acyl-carrier protein] + NADP+ <=> 3-Oxooctanoyl-[acp] + NADPH + H+ (R04536, EC 2.3.1.-). Catalysed by fatty acid synthase, bacteria type: fas.
11. (3R)-3-Hydroxyoctanoyl-[acyl-carrier protein] => trans-Oct-2-enoyl-[acp]. (3R)-3-Hydroxyoctanoyl-[acyl-carrier protein] <=> trans-Oct-2-enoyl-[acp] + H2O (R04537, EC 2.3.1.-). Catalysed by fatty acid synthase, bacteria type: fas.
12. trans-Oct-2-enoyl-[acp] => Octanoyl-[acp]. Octanoyl-[acp] + NAD+ <=> trans-Oct-2-enoyl-[acp] + NADH + H+ (R04958, EC 2.3.1.-). Catalysed by fatty acid synthase, bacteria type: fas.
13. Octanoyl-[acp] + Malonyl-[acyl-carrier protein] => 3-Oxodecanoyl-[acp]. Octanoyl-[acp] + Malonyl-[acyl-carrier protein] <=> 3-Oxodecanoyl-[acp] + CO2 + Acyl-carrier protein (R04960, EC 2.3.1.-). Catalysed by fatty acid synthase, bacteria type: fas.
14. 3-Oxodecanoyl-[acp] => (3R)-3-Hydroxydecanoyl-[acyl-carrier protein]. (3R)-3-Hydroxydecanoyl-[acyl-carrier protein] + NADP+ <=> 3-Oxodecanoyl-[acp] + NADPH (R04534, EC 2.3.1.-). Catalysed by fatty acid synthase, bacteria type: fas.
15. (3R)-3-Hydroxydecanoyl-[acyl-carrier protein] => trans-Dec-2-enoyl-[acp]. (3R)-3-Hydroxydecanoyl-[acyl-carrier protein] <=> trans-Dec-2-enoyl-[acp] + H2O (R04535, EC 2.3.1.-). Catalysed by fatty acid synthase, bacteria type: fas.
16. trans-Dec-2-enoyl-[acp] => Decanoyl-[acp]. Decanoyl-[acp] + NAD+ <=> trans-Dec-2-enoyl-[acp] + NADH + H+ (R04961, EC 2.3.1.-). Catalysed by fatty acid synthase, bacteria type: fas.
17. Decanoyl-[acp] + Malonyl-[acyl-carrier protein] => 3-Oxododecanoyl-[acp]. Decanoyl-[acp] + Malonyl-[acyl-carrier protein] <=> 3-Oxododecanoyl-[acp] + CO2 + Acyl-carrier protein (R04963, EC 2.3.1.-). Catalysed by fatty acid synthase, bacteria type: fas.
18. 3-Oxododecanoyl-[acp] => (3R)-3-Hydroxydodecanoyl-[acyl-carrier protein]. (3R)-3-Hydroxydodecanoyl-[acyl-carrier protein] + NADP+ <=> 3-Oxododecanoyl-[acp] + NADPH + H+ (R04964, EC 2.3.1.-). Catalysed by fatty acid synthase, bacteria type: fas.
19. (3R)-3-Hydroxydodecanoyl-[acyl-carrier protein] => trans-Dodec-2-enoyl-[acp]. (3R)-3-Hydroxydodecanoyl-[acyl-carrier protein] <=> trans-Dodec-2-enoyl-[acp] + H2O (R04965, EC 2.3.1.-). Catalysed by fatty acid synthase, bacteria type: fas.
20. trans-Dodec-2-enoyl-[acp] => Dodecanoyl-[acyl-carrier protein]. Dodecanoyl-[acyl-carrier protein] + NAD+ <=> trans-Dodec-2-enoyl-[acp] + NADH + H+ (R04724, EC 2.3.1.-). Catalysed by fatty acid synthase, bacteria type: fas.
21. Dodecanoyl-[acyl-carrier protein] + Malonyl-[acyl-carrier protein] => 3-Oxotetradecanoyl-[acp]. Dodecanoyl-[acyl-carrier protein] + Malonyl-[acyl-carrier protein] <=> 3-Oxotetradecanoyl-[acp] + CO2 + Acyl-carrier protein (R04726, EC 2.3.1.-). Catalysed by fatty acid synthase, bacteria type: fas.
22. 3-Oxotetradecanoyl-[acp] => (3R)-3-Hydroxytetradecanoyl-[acyl-carrier protein]. (3R)-3-Hydroxytetradecanoyl-[acyl-carrier protein] + NADP+ <=> 3-Oxotetradecanoyl-[acp] + NADPH + H+ (R04566, EC 2.3.1.-). Catalysed by fatty acid synthase, bacteria type: fas.
23. (3R)-3-Hydroxytetradecanoyl-[acyl-carrier protein] => trans-Tetradec-2-enoyl-[acp]. (3R)-3-Hydroxytetradecanoyl-[acyl-carrier protein] <=> trans-Tetradec-2-enoyl-[acp] + H2O (R04568, EC 2.3.1.-). Catalysed by fatty acid synthase, bacteria type: fas.
24. trans-Tetradec-2-enoyl-[acp] => Tetradecanoyl-[acp]. Tetradecanoyl-[acp] + NAD+ <=> trans-Tetradec-2-enoyl-[acp] + NADH + H+ (R04966, EC 2.3.1.-). Catalysed by fatty acid synthase, bacteria type: fas.
25. Tetradecanoyl-[acp] + Malonyl-[acyl-carrier protein] => 3-Oxohexadecanoyl-[acp]. Tetradecanoyl-[acp] + Malonyl-[acyl-carrier protein] <=> 3-Oxohexadecanoyl-[acp] + CO2 + Acyl-carrier protein (R04968, EC 2.3.1.-). Catalysed by fatty acid synthase, bacteria type: fas.
26. 3-Oxohexadecanoyl-[acp] => (3R)-3-Hydroxypalmitoyl-[acyl-carrier protein]. (3R)-3-Hydroxypalmitoyl-[acyl-carrier protein] + NADP+ <=> 3-Oxohexadecanoyl-[acp] + NADPH + H+ (R04543, EC 2.3.1.-). Catalysed by fatty acid synthase, bacteria type: fas.
27. (3R)-3-Hydroxypalmitoyl-[acyl-carrier protein] => trans-Hexadec-2-enoyl-[acp]. (3R)-3-Hydroxypalmitoyl-[acyl-carrier protein] <=> trans-Hexadec-2-enoyl-[acp] + H2O (R04544, EC 2.3.1.-). Catalysed by fatty acid synthase, bacteria type: fas.
28. trans-Hexadec-2-enoyl-[acp] => Hexadecanoyl-[acp]. Hexadecanoyl-[acp] + NAD+ <=> trans-Hexadec-2-enoyl-[acp] + NADH + H+ (R04969, EC 2.3.1.-). Catalysed by fatty acid synthase, bacteria type: fas.

Fatty acid biosynthesis, initiation (module M00082, partly present)
1. Acetyl-CoA => Malonyl-CoA. ATP + Acetyl-CoA + HCO3- <=> ADP + Orthophosphate + Malonyl-CoA (R00742, EC 6.4.1.2). Catalysed by acetyl-CoA/propionyl-CoA/long-chain acyl-CoA carboxylase, biotin carboxylase, biotin carboxyl carrier protein: accBC (Cp3995_0484).
2. Malonyl-CoA => Malonyl-[acyl-carrier protein]. Malonyl-CoA + Acyl-carrier protein <=> CoA + Malonyl-[acyl-carrier protein] (R01626, EC 2.3.1.-). Catalysed by fatty acid synthase, bacteria type: fas.
3. From the substrate of step 1: Acetyl-CoA => Acetyl-[acyl-carrier protein]. Acetyl-CoA + Acyl-carrier protein <=> CoA + Acetyl-[acyl-carrier protein] (R01624, EC 2.3.1.-). Catalysed by fatty acid synthase, bacteria type: fas.
4. Acetyl-[acyl-carrier protein] + Malonyl-[acyl-carrier protein] => Acetoacetyl-[acp]. Reaction R04355 (fas), as in step 1 of module M00083.

Further reactions
Hexadecanoic acid => Palmitoyl-CoA. ATP + Hexadecanoic acid + CoA <=> AMP + Palmitoyl-CoA + Diphosphate (R01280, EC 6.2.1.3). Catalysed by long-chain-fatty-acid---CoA ligase: lcfA1 (Cp3995_0258), fadD15 (Cp3995_1575).
Hexadecanoyl-[acp] => 3-Oxostearoyl-[acp]. Hexadecanoyl-[acp] + Malonyl-[acyl-carrier protein] <=> 3-Oxostearoyl-[acp] + Acyl-carrier protein + CO2 (R07762, EC 2.3.1.-). Catalysed by fatty acid synthase, bacteria type: fas.
3-Oxostearoyl-[acp] => (3R)-3-Hydroxyoctadecanoyl-[acyl-carrier protein]. 3-Oxostearoyl-[acp] + NADPH + H+ <=> (3R)-3-Hydroxyoctadecanoyl-[acyl-carrier protein] + NADP+ (R07763, EC 2.3.1.-). Catalysed by fatty acid synthase, bacteria type: fas.
(3R)-3-Hydroxyoctadecanoyl-[acyl-carrier protein] => (2E)-Octadecenoyl-[acp]. (3R)-3-Hydroxyoctadecanoyl-[acyl-carrier protein] <=> (2E)-Octadecenoyl-[acp] + H2O (R07764, EC 2.3.1.-). Catalysed by fatty acid synthase, bacteria type: fas.
(2E)-Octadecenoyl-[acp] => Octadecanoyl-[acyl-carrier protein]. (2E)-Octadecenoyl-[acp] + NADH + H+ <=> Octadecanoyl-[acyl-carrier protein] + NAD+ (R07765, EC 2.3.1.-). Catalysed by fatty acid synthase, bacteria type: fas.
Hexadecanoyl-[acp] => Palmitoyl-CoA. Hexadecanoyl-[acp] + CoA <=> Palmitoyl-CoA + Acyl-carrier protein (R10700, EC 2.3.1.-). Catalysed by fatty acid synthase, bacteria type: fas.
Links Stearoyl-CoA and Oleoyl-CoA. Stearoyl-CoA + NADPH + H+ + Oxygen <=> Oleoyl-CoA + NADP+ + 2 H2O (R12048, EC 1.14.19.-). Catalysed by NADPH-dependent stearoyl-CoA 9-desaturase: desA3 (Cp3995_0533); stearoyl-CoA 9-desaturase NADPH oxidoreductase: Cp3995_0532.

Modules complete in this genome
beta-Oxidation, acyl-CoA synthesis (M00086)
Fatty acid biosynthesis, elongation (M00083)
